Folate metabolism in Haemophilus haemolyticus M21127
Subsystem of AGORA2 Haemophilus haemolyticus M21127, a genome-scale metabolic model of Haemophilus haemolyticus M21127, version 2.01. It holds 23 reactions and 24 genes.
Reactions are grouped by the subsystem they have in other AGORA2 strains.

1. 4-amino-4-deoxychorismate synthase (ADCS), EC 2.6.1.85
   chorismate + L-glutamine -> 4-amino-4-deoxychorismate + L-glutamate  (cytoplasm)
   Genes: GGA_RS03560 or GGA_RS00510 or GGA_RS03555

2. 4-aminobenzoate synthase (ADCL), EC 4.1.3.38
   4-amino-4-deoxychorismate -> 4-Aminobenzoate + H+ + Pyruvate  (cytoplasm)
   Genes: WP_032828090.1 or GGA_RS03550

3. dihydropteroate synthase (DHPS), EC 2.5.1.15
   2-Amino-4-hydroxy-6-hydroxymethyl-7,8-dihydropteridine + 4-Aminobenzoate -> Dihydropteroate + H2O  (cytoplasm)
   Genes: GGA_RS07140 or WP_005633554.1 or WP_005633725.1

4. dihydrofolate synthase (DHFS), EC 6.3.2.12
   ATP + Dihydropteroate + L-glutamate -> ADP + 7,8-Dihydrofolate + H+ + phosphate  (cytoplasm)
   Genes: GGA_RS04095 and GGA_RS04095

5. dihydrofolate reductase (DHFOR2), EC 1.5.1.3
   7,8-Dihydrofolate + NADP+ <-> Folate + NADPH  (cytoplasm)
   Genes: GGA_RS02865

6. Dihydrofolate Reductase (DHFR), EC 1.5.1.3
   7,8-Dihydrofolate + H+ + NADPH <-> NADP+ + 5,6,7,8-Tetrahydrofolate  (cytoplasm)
   Genes: GGA_RS02865

7. 5-Formyltetrahydrofolate:L-glutamate N-formiminotransferase (5MTHFGLUNFT)
   5-formyltetrahydrofolate(2-) + L-glutamate <-> H+ + N-Formyl-L-glutamate + 5,6,7,8-Tetrahydrofolate  (cytoplasm)
   Genes: GGA_RS08505 or WP_005633002.1

8. TetrahydrofolateL-glutamate gamma-ligase (ADP-forming) (FPGS_tm), EC 6.3.2.17
   ATP + L-glutamate + 5,6,7,8-Tetrahydrofolate -> ADP + H+ + phosphate + Tetrahydrofolyl-[Glu](2)  (cytoplasm)
   Genes: GGA_RS04095 and GGA_RS04095

9. Glutamate formiminotransferase (EC 2.1.2.5) @ Glutamate formyltransferase (GLUFORT)
   5-Formiminotetrahydrofolate + L-glutamate <-> N-Formimidoyl-L-glutamate + H+ + 5,6,7,8-Tetrahydrofolate  (cytoplasm)
   Genes: GGA_RS08505 or WP_005633002.1

10. dihydropteroate synthase (FOLD3), EC 2.5.1.15
   2-Amino-4-hydroxy-6-hydroxymethyl-7,8-dihydropteridine diphosphate + 4-Aminobenzoate -> Dihydropteroate + Diphosphate  (cytoplasm)
   Genes: GGA_RS07140 or WP_005633554.1 or WP_005633725.1

11. Folylpolyglutamate Synthetase (10Fthf) (FPGS7), EC 6.3.2.17
   10-Formyltetrahydrofolate + ATP + 4 L-glutamate -> 10-formyltetrahydrofolate-[Glu](5) + ADP + 3 H2O + H+ + phosphate  (cytoplasm)
   Genes: GGA_RS04095 and GGA_RS04095

12. Meso-diaminopimelate D-dehydrogenase (DAPMDH), EC 1.4.1.16
   meso-2,6-Diaminoheptanedioate + H2O + NADP+ <-> H+ + L-2-Amino-6-oxopimelate + NADPH + Ammonium  (cytoplasm)
   Genes: WP_005630640.1

13. dihydroneopterin aldolase (DHNPA), EC 4.1.2.25
   Dihydroneopterin -> 2-Amino-4-hydroxy-6-hydroxymethyl-7,8-dihydropteridine + glycolaldehyde  (cytoplasm)
   Genes: GGA_RS01180 or WP_005635781.1

14. 2-amino-4-hydroxy-6-hydroxymethyldihydropteridine diphosphokinase (HPPK), EC 2.7.6.3
   2-Amino-4-hydroxy-6-hydroxymethyl-7,8-dihydropteridine + ATP -> 2-Amino-4-hydroxy-6-hydroxymethyl-7,8-dihydropteridine diphosphate + AMP + H+  (cytoplasm)
   Genes: GGA_RS02340

15. 5-Formethyltetrahydrofolate Cyclo-Ligase (FTHFCL), EC 6.3.3.2
   5-formyltetrahydrofolate(2-) + ATP -> ADP + 5,10-Methenyltetrahydrofolate + phosphate  (cytoplasm)
   Genes: GGA_RS02140 or WP_005635542.1

16. Methenyltetrahydrofolate Cyclohydrolase (MTHFC), EC 3.5.4.9
   H2O + 5,10-Methenyltetrahydrofolate <-> 10-Formyltetrahydrofolate + H+  (cytoplasm)
   Genes: GGA_RS08270 and GGA_RS08270

17. formyltetrahydrofolate deformylase (FTHFD), EC 3.5.1.10
   10-Formyltetrahydrofolate + H2O -> Formate + H+ + 5,6,7,8-Tetrahydrofolate  (cytoplasm)
   Genes: GGA_RS06740 or WP_005633726.1

18. Methylenetetrahydrofolate Dehydrogenase (NADP) (MTHFD), EC 1.5.1.5
   5,10-Methylenetetrahydrofolate + NADP+ <-> 5,10-Methenyltetrahydrofolate + NADPH  (cytoplasm)
   Genes: GGA_RS08270 and GGA_RS08270

19. methylenetetrahydrofolate reductase NADPH2 (METFR), EC 1.5.1.20
   5-Methyltetrahydrofolate + NADP+ <-> 2 H+ + 5,10-Methylenetetrahydrofolate + NADPH  (cytoplasm)
   Genes: GGA_RS07110 or WP_005633567.1

20. GTP 7, 8-8, 9-Dihydrolase (r0120), EC 3.5.4.16
   GTP + H2O -> Formamidopyrimidine nucleoside triphosphate  (cytoplasm)
   Genes: GGA_RS00425

21. Formamidopyrimidine Nucleoside Triphosphate 7, 8-8, 9-Dihydrolase (r0775), EC 3.5.4.16
   Formamidopyrimidine nucleoside triphosphate + H2O -> 2,5-Diaminopyrimidine nucleoside triphosphate + Formate + H+  (cytoplasm)
   Genes: GGA_RS00425

22. GTP 7, 8-8, 9-Dihydrolase (r0777), EC 3.5.4.16
   2,5-Diaminopyrimidine nucleoside triphosphate -> 2,5-Diamino-6-(5-triphosphoryl-3,4-trihydroxy-2-oxopentyl)- amino-4-oxopyrimidine  (cytoplasm)
   Genes: GGA_RS00425

23. 2-Amino-4-Hydroxy-6- (Erythro-1, 2, 3-Trihydroxypropyl) Dihydropteridine Triphosphate 7, 8-8, 9-Dihydrolase (r0708), EC 3.5.4.16
   7,8-dihydroneopterin 3-triphosphate(4-) + H2O -> 2,5-Diamino-6-(5-triphosphoryl-3,4-trihydroxy-2-oxopentyl)- amino-4-oxopyrimidine  (cytoplasm)
   Genes: GGA_RS00425

Genes: GGA_RS08505, WP_005633002.1, WP_032828090.1, GGA_RS03550, GGA_RS03560, GGA_RS00510, GGA_RS03555, WP_005630640.1, GGA_RS02865, GGA_RS04095, GGA_RS01180, WP_005635781.1, GGA_RS07140, WP_005633554.1, WP_005633725.1, GGA_RS02140, WP_005635542.1, GGA_RS06740, WP_005633726.1, GGA_RS02340, GGA_RS07110, WP_005633567.1, GGA_RS08270, GGA_RS00425